Acarbose and validamycin biosynthesis - Bacillus sp. FCW2
KEGG pathway bafc00525
Organism: Bacillus sp. FCW2 (Prokaryotes > Bacteria > Bacilli > Bacillus)
Projected from a reference pathway through KEGG orthologs, so not all of it need apply to this organism.
Only part of this genome's gene assignments is listed here.
Class: Metabolism > Biosynthesis of other secondary metabolites

## Reactions
* dTDP-glucose => dTDP-4-oxo-6-deoxy-D-glucose. dTDP-glucose <=> dTDP-4-oxo-6-deoxy-D-glucose + H2O (R06513, EC 4.2.1.46). Catalysed by dTDP-glucose 4,6-dehydratase: rfbB (K3G25_13170).
